Amino sugar and nucleotide sugar metabolism in an organism or community that the file does not name
Subsystem of 1496.3080.PATRIC.KEGGprot.bhi (csbl/cdifficile_diet_interactions), a genome-scale metabolic model of an organism or community that the file does not name. It holds 16 reactions and 24 genes.
The model file names no subsystems; reactions are grouped by the subsystem or pathway that their identifiers have in BiGG, VMH, KEGG or MetaCyc, so a group may be only a fragment of its pathway.
Gene identifiers with a prefix, such as cdf:CD630_25120, appear to be sequence matches in KEGG and can belong to other species.

reaction | equation | compartment | EC | gene rule | PMID
rxn15746_c: Protein-N(pai)-phosphohistidine:sugar N(pai)-phosphotransferase | N-Acetylmuramate + Protein N-pros-phosphohistidine <-> 2-acetamido-3-O-[(1R)-1-carboxylatoethyl]-2-deoxy-6-O-phosphonato-beta-D-glucopyranose + Protein histidine | cytosol | 2.7.1.69 | cdf:CD630_25120 or cdf:CD630_30270 or cdf:CD630_31030 or pdc:CDIF630_03341 | -
rxn15535_c: Protein-N(pai)-phosphohistidine:sugar N(pai)-phosphotransferase | N-Acetyl-beta-D-glucosamine + Protein N-pros-phosphohistidine <-> N-Acetyl-D-glucosamine 6-phosphate + Protein histidine | cytosol | 2.7.1.69 | cdc:CD196_2881 | -
rxn01506_c: N-Acetyl-D-glucosamine 6-phosphate 2-epimerase | N-Acetyl-D-glucosamine 6-phosphate <-> N-Acetylmannosamine 6-phosphate | cytosol | 5.1.3.9 | noe:CLI64_15455 or cdf:CD630_22410 or len:LEP3755_23670 | -
rxn01484_c: N-Acetyl-D-glucosamine-6-phosphate amidohydrolase | H2O + N-Acetyl-D-glucosamine 6-phosphate <-> Acetate + D-Glucosamine phosphate | cytosol | 3.5.1.25 | cdf:CD630_34530 or cdf:CD630_10100 or tto:Thethe_02000 or mrub:DEO27_009135 | -
rxn31936_c: Atp:D-Glucosamine 6-Phosphotransferase | GLUM + ATP <-> D-Glucosamine phosphate + ADP + H+ | cytosol | 2.7.1.1, 2.7.1.8 | soh:D1869_12900 or palb:EJC50_28960 | -
rxn32450_c: Phosphoglucosamine Mutase | D-Glucosamine phosphate <-> D-Glucosamine1-phosphate | cytosol | 5.4.2.10 | cdf:CD630_01190 | -
rxn30020_c: Glucosamine-1-Phosphate N-Acetyltransferase | D-Glucosamine1-phosphate + Acetyl-CoA -> CoA + H+ + N-Acetyl-D-glucosamine1-phosphate | cytosol | 2.3.1.157 | cdf:CD630_35150 | -
rxn30068_c: Udp-N-Acetylglucosamine Diphosphorylase | N-Acetyl-D-glucosamine1-phosphate + UTP <-> UDP-N-acetylglucosamine + PPi | cytosol | 2.7.7.23 | cdf:CD630_35150 | -
rxn16543_c: Udp-N-Acetylglucosamine Hydro-Lyase (Inverting; Udp-2-Acetamido-2,6-Dideoxy-Beta-L-Arabino-Hexos-4-Ulose-Forming) | UDP-N-acetylglucosamine -> UDP-2-acetamido-2,6-dideoxy-beta-L-arabino-4-hexulose + H2O | cytosol | 4.2.1.115 | gah:GAH_01467 | -
rxn00297_c: UDP-N-acetyl-D-glucosamine 2-epimerase | UDP-N-acetylglucosamine <-> UDP-N-acetyl-D-mannosamine | cytosol | 5.1.3.14 | cdf:CD630_10330 | -
rxn00461_c: Phosphoenolpyruvate:Udp-N-Acetyl-D-Glucosamine 1-Carboxyvinyl-Transferase | UDP-N-acetylglucosamine + Phosphoenolpyruvate -> UDP-N-acetylglucosamine enolpyruvate + Phosphate | cytosol | 2.5.1.7 | pdc:CDIF630_00239 or sox:TM7x_02965 | -
rxn02285_c: UDP-N-acetylmuramate:NADP+ oxidoreductase | NADP + UDP-MurNAc <-> UDP-N-acetylglucosamine enolpyruvate + NADPH + H+ | cytosol | 1.1.1.158, 1.3.1.98 | cdf:CD630_34020 | -
rxn02284_c: UDP-N-acetylmuramate:NADP+ oxidoreductase | UDP-MurNAc + NAD <-> NADH + H+ + UDP-N-acetylglucosamine enolpyruvate | cytosol | 1.1.1.158, 1.3.1.98 | cdf:CD630_34020 | -
rxn15061_c: D-Glucosamine-6-Phosphate Aminohydrolase (Ketol Isomerizing) | H2O + D-Glucosamine phosphate <-> NH3 + 6-O-phosphonato-beta-D-fructofuranose | cytosol | 3.5.99.6 | cdf:CD630_10110 | -
rxn15745_c: N-Acetylmuramate 6-Phosphate Hydro-Lyase (N-Acetyl-D-Glucosamine 6-Phosphate Forming) | 2-acetamido-3-O-[(1R)-1-carboxylatoethyl]-2-deoxy-6-O-phosphonato-beta-D-glucopyranose + H2O <-> D-Lactate + N-Acetyl-D-glucosamine 6-phosphate | cytosol | 4.2.1.126 | cdf:CD630_30460 | -
rxn15267_c: N-Acetylneuraminate pyruvate-lyase (N-acetyl-D-mannosamine-forming) | 5-acetamido-3,5-dideoxy-D-glycero-beta-D-galacto-non-2-ulopyranosonate <-> N-Acetyl-D-mannosamine + Pyruvate | cytosol | 4.1.3.3 | cdf:CD630_22400 | -

Genes: noe:CLI64_15455, cdf:CD630_22410, len:LEP3755_23670, cdf:CD630_35150, cdf:CD630_25120, cdf:CD630_30270, cdf:CD630_31030, pdc:CDIF630_03341, cdf:CD630_34020, gah:GAH_01467, cdc:CD196_2881, soh:D1869_12900, palb:EJC50_28960, cdf:CD630_34530, cdf:CD630_10100, tto:Thethe_02000, mrub:DEO27_009135, cdf:CD630_22400, cdf:CD630_10330, pdc:CDIF630_00239, sox:TM7x_02965, cdf:CD630_01190, cdf:CD630_10110, cdf:CD630_30460